Sulfur metabolism in an organism or community that the file does not name
Subsystem of E3M18 (sirno/niche_expansion_data), a genome-scale metabolic model of an organism or community that the file does not name. It holds 3 reactions and 3 genes.
The model file names no subsystems; reactions are grouped by the subsystem or pathway that their identifiers have in BiGG, VMH, KEGG or MetaCyc, so a group may be only a fragment of its pathway.

1. FMNH2 dependent monooxygenase (FDMOtau)
   Reduced FMN + O2 + Taurine => Aminoacetaldehyde + FMN + H+ + H2O + Sulfite  (cytosol)

2. Aminoacetaldehyde oxidation (ALDD31)
   Aminoacetaldehyde + H2O + Nicotinamide adenine dinucleotide => Glycine + 2 H+ + Nicotinamide adenine dinucleotide - reduced  (cytosol)
   Genes: SEED_fig_6666666_289143_peg_350

3. Sulfite reductase (NADPH2) (SULRi), EC 1.8.1.2
   5 H+ + 3 Nicotinamide adenine dinucleotide phosphate - reduced + Sulfite => 3 H2O + Hydrogen sulfide + 3 Nicotinamide adenine dinucleotide phosphate  (cytosol)
   Genes: SEED_fig_6666666_289143_peg_2355 and SEED_fig_6666666_289143_peg_4881